Peptidoglycan biosynthesis in an organism or community that the file does not name
Subsystem of tyellowstonii (SophiaSantos/DesignOptimizationMicrobialCommunities), a genome-scale metabolic model of an organism or community that the file does not name. It holds 3 reactions.
The model file names no subsystems; reactions are grouped by the subsystem or pathway that their identifiers have in BiGG, VMH, KEGG or MetaCyc, so a group may be only a fragment of its pathway.

- di-trans,poly-cis-Undecaprenyl diphosphate + H2O => di-trans,poly-cis-Undecaprenyl phosphate + Orthophosphate in the cytoplasmic. di-trans,poly-cis-Undecaprenyl diphosphate + H2O => di-trans,poly-cis-Undecaprenyl phosphate + Orthophosphate, no gene assigned.
- di-trans,poly-cis-Undecaprenyl phosphate + UDP-N-acetylmuramoyl-L-alanyl-D-glutamyl-6-carboxy-L-lysyl-D-alanyl-D-alanine <=> Undecaprenyl-diphospho-N-acetylmuramoyl-L-alanyl-D-glutamyl-meso-2,6-diaminopimeloyl-D-alanyl-D-alanine + UMP in the cytoplasmic. UDP-N-acetylmuramoyl-L-alanyl-D-glutamyl-6-carboxy-L-lysyl-D-alanyl-D-alanine + di-trans,poly-cis-Undecaprenyl phosphate <=> UMP + Undecaprenyl-diphospho-N-acetylmuramoyl-L-alanyl-D-glutamyl-meso-2,6-diaminopimeloyl-D-alanyl-D-alanine, no gene assigned.
- UDP-N-acetyl-alpha-D-glucosamine + Undecaprenyl-diphospho-N-acetylmuramoyl-L-alanyl-D-glutamyl-meso-2,6-diaminopimeloyl-D-alanyl-D-alanine <=> UDP + Undecaprenyl-diphospho-N-acetylmuramoyl-(N-acetylglucosamine)-L-alanyl-D-glutamyl-meso-2,6-diaminopimeloyl-D-alanyl-D-alanine in the cytoplasmic. Undecaprenyl-diphospho-N-acetylmuramoyl-L-alanyl-D-glutamyl-meso-2,6-diaminopimeloyl-D-alanyl-D-alanine + UDP-N-acetyl-alpha-D-glucosamine <=> Undecaprenyl-diphospho-N-acetylmuramoyl-(N-acetylglucosamine)-L-alanyl-D-glutamyl-meso-2,6-diaminopimeloyl-D-alanyl-D-alanine + UDP, no gene assigned.